Cardiolipin Biosynthesis CL(13:0/16:0/a-17:0/19:0) (SMP0269499)

Organism: Mus musculus
Category: Metabolite Pathway / Metabolic

Description
Cardiolipin (CL) is an important component of the inner mitochondrial membrane where it constitutes about 20% of the total lipid composition. It is essential for the optimal function of numerous enzymes that are involved in mitochondrial energy metabolism (Wikipedia). Cardiolipin biosynthesis occurs mainly in the mitochondria, but there also exists an alternative synthesis route for CDP-diacylglycerol that takes place in the endoplasmic reticulum. This second route may supplement this pathway. All membrane-localized enzymes are coloured dark green in the image. First, dihydroxyacetone phosphate (or glycerone phosphate) from glycolysis is used by the cytosolic enzyme glycerol-3-phosphate dehydrogenase [NAD(+)] to synthesize sn-glycerol 3-phosphate. Second, the mitochondrial outer membrane enzyme glycerol-3-phosphate acyltransferase esterifies an acyl-group to the sn-1 position of sn-glycerol 3-phosphate to form 1-acyl-sn-glycerol 3-phosphate (lysophosphatidic acid or LPA). Third, the enzyme 1-acyl-sn-glycerol-3-phosphate acyltransferase converts LPA into phosphatidic acid (PA or 1,2-diacyl-sn-glycerol 3-phosphate) by esterifying an acyl-group to the sn-2 position of the glycerol backbone. PA is then transferred to the inner mitochondrial membrane to continue cardiolipin synthesis. Fourth, magnesium-dependent phosphatidate cytidylyltransferase catalyzes the conversion of PA into CDP-diacylglycerol. Fifth, CDP-diacylglycerol--glycerol-3-phosphate 3-phosphatidyltransferase synthesizes phosphatidylglycerophosphate (PGP). Sixth, phosphatidylglycerophosphatase and protein-tyrosine phosphatase dephosphorylates PGP to form phosphatidylglycerol (PG). Last, cardiolipin synthase catalyzes the synthesis of cardiolipin by transferring a phosphatidyl group from a second CDP-diacylglycerol to PG. It requires a divalent metal cation cofactor.

References
PMID 3027100, PMID 3755721, PMID 3015943, PMID 1721057, PMID 16682971, PMID 16141072